One subsystem of Path2Models BMID000000140736, a genome-scale metabolic model of Sphingobium chlorophenolicum L-1: 29 reactions and 36 genes.
The model assigns no subsystems; reactions are grouped by the KEGG pathway of their KEGG reaction, so a group may be only a fragment of its pathway. Arrows are two-way because the pipeline did not curate directions.

reaction | equation | compartment | EC | gene rule | PMID
S-adenosyl-L-methionine:3-(all-trans-octaprenyl)benzene-1,2-diol 2-O-methyltransferase | H(+) + 2-methoxy-6-(all-trans-octaprenyl)phenol + S-adenosyl-L-homocysteine <=> S-adenosyl-L-methionine + 3-(all-trans-octaprenyl)benzene-1,2-diol | intracellular | 2.1.1.222, 2.1.1.64 | Sphch_1614 or MetaCyc_GJJA_1638_MONOMER | -
R04987 | 3-(all-trans-octaprenyl)benzene-1,2-diol + H2O + NADP(+) <=> H(+) + 2-octaprenylphenol + dioxygen + NADPH | intracellular | 1.14.13.- | Sphch_2914 or MetaCyc_GJJA_2967_MONOMER | -
3-octaprenyl-4-hydroxybenzoate carboxy-lyase | H(+) + 4-hydroxy-3-octaprenylbenzoate <=> CO(2) + 2-octaprenylphenol | intracellular | 4.1.1.- | - | -
4-Hydroxyphenylpyruvate:oxygen oxidoreductase (hydroxylating,decarboxylating) | CO(2) + homogentisate <=> 3-(4-hydroxyphenyl)pyruvate + dioxygen | intracellular | 1.13.11.27 | Sphch_3215 or MetaCyc_GJJA_3272_MONOMER | -
L-tyrosine:2-oxoglutarate aminotransferase | 2-oxoglutarate + L-tyrosine zwitterion <=> 3-(4-hydroxyphenyl)pyruvate + L-glutamate | intracellular | 2.6.1.1, 2.6.1.5, 2.6.1.57, 2.6.1.9 | Sphch_1556 or Sphch_1603 or Sphch_1604 or Sphch_2349 | -
2-polyprenylphenol,NADPH:oxygen oxidoreductase (6-hydroxylating) | H2O + NADP(+) + 2-Polyprenyl-6-hydroxyphenol <=> H(+) + dioxygen + 2-Polyprenylphenol + NADPH | intracellular | - | Sphch_2914 | -
R08775 | H2O + NADP(+) + 2-Polyprenyl-3-methyl-5-hydroxy-6-methoxy-1,4-benzoquinone <=> H(+) + dioxygen + NADPH + 2-Polyprenyl-3-methyl-6-methoxy-1,4-benzoquinone | intracellular | 1.14.13.- | Sphch_1908 | -
R08774 | S-adenosyl-L-homocysteine + 2-Polyprenyl-3-methyl-6-methoxy-1,4-benzoquinone <=> S-adenosyl-L-methionine + 2-Polyprenyl-6-methoxy-1,4-benzoquinone | intracellular | 2.1.1.201 | Sphch_2915 | -
R08773 | H2O + 2-Polyprenyl-6-methoxy-1,4-benzoquinone <=> dioxygen + 2-Polyprenyl-6-methoxyphenol | intracellular | 1.14.13.- | Sphch_2019 | -
S-adenosyl-L-methionine:3-polyprenylcatechol 1-O-methyltransferase | H(+) + S-adenosyl-L-homocysteine + 2-Polyprenyl-6-methoxyphenol <=> S-adenosyl-L-methionine + 2-Polyprenyl-6-hydroxyphenol | intracellular | 2.1.1.222 | Sphch_1614 | -
R08781 | S-adenosyl-L-homocysteine + Ubiquinone <=> S-adenosyl-L-methionine + 2-Polyprenyl-3-methyl-5-hydroxy-6-methoxy-1,4-benzoquinone | intracellular | 2.1.1.114, 2.1.1.64 | Sphch_1614 | -
R05614 | H(+) + S-adenosyl-L-homocysteine + Ubiquinone-8 <=> S-adenosyl-L-methionine + 5-hydroxy-6-methoxy-3-methyl-2-octaprenyl-1,4-benzoquinone | intracellular | 2.1.1.64 | Sphch_1614 | -
R06859 | H(+) + Phylloquinone + S-adenosyl-L-homocysteine <=> S-adenosyl-L-methionine + demethylphylloquinone | intracellular | 2.1.1.163 | Sphch_2915 | -
S-adenosyl-L-methione:demethylmenaquinone methyltransferase | H(+) + S-adenosyl-L-homocysteine + Menaquinone <=> S-adenosyl-L-methionine + 2-Demethylmenaquinone | intracellular | 2.1.1.163 | Sphch_2915 | -
methyltransferase | H(+) + S-adenosyl-L-homocysteine + 2-Octaprenyl-3-methyl-6-methoxy-1,4-benzoquinone <=> S-adenosyl-L-methionine + 6-methoxy-2-octaprenyl-1,4-benzoquinone | intracellular | 2.1.1.163, 2.1.1.201 | Sphch_2915 | -
R04989 | 2-methoxy-6-(all-trans-octaprenyl)phenol + dioxygen + NADPH <=> 6-methoxy-2-octaprenyl-1,4-benzoquinone + H2O + NADP(+) | intracellular | 1.14.13.- | Sphch_2019 | -
R04984 | H(+) + H2O + NADP(+) + 2-Hexaprenyl-3-methyl-5-hydroxy-6-methoxy-1,4-benzoquinone <=> H(+) + dioxygen + NADPH + 2-Hexaprenyl-3-methyl-6-methoxy-1,4-benzoquinone | intracellular | 1.14.13.- | Sphch_1908 | -
2-succinyl-5-enolpyruvyl-6-hydroxy-3-cyclohexene-1-carboxylate synthase | H(+) + 2-oxoglutarate + isochorismate(2-) <=> CO(2) + 2-succinyl-5-enolpyruvyl-6-hydroxy-3-cyclohexene-1-carboxylate | intracellular | 2.2.1.9 | - | -
2-succinyl-6-hydroxy-2,4-cyclohexadiene-1-carboxylate synthase | (1R,6R)-2-(3-carboxylatopropanoyl)-6-hydroxycyclohexa-2,4-diene-1-carboxylate + pyruvate <=> 2-succinyl-5-enolpyruvyl-6-hydroxy-3-cyclohexene-1-carboxylate | intracellular | 4.2.99.20 | - | -
1,4-dihydroxy-2-naphthoyl-CoA hydrolase | H2O + 1,4-dihydroxy-2-naphthoyl-CoA(4-) <=> H(+) + CoA + 1,4-dihydroxy-2-naphthoate | intracellular | 3.1.2.28 | - | -
4-(2-carboxyphenyl)-4-oxobutanoyl-CoA dehydratase (cyclizing) | H2O + 1,4-dihydroxy-2-naphthoyl-CoA(4-) <=> H(+) + 4-(2'-carboxyphenyl)-4-oxobutyryl-CoA | intracellular | 4.1.3.36 | MetaCyc_GJJA_4044_MONOMER | -
O-Succinylbenzoate:CoA ligase (AMP-forming) | diphosphate(3-) + AMP + 4-(2'-carboxyphenyl)-4-oxobutyryl-CoA <=> CoA + 2-succinatobenzoate + ATP | intracellular | 6.2.1.26 | MetaCyc_GJJA_3010_MONOMER or MetaCyc_GJJA_3360_MONOMER or MetaCyc_GJJA_3442_MONOMER or MetaCyc_GJJA_3564_MONOMER or MetaCyc_GJJA_3651_MONOMER or MetaCyc_GJJA_3723_MONOMER or MetaCyc_GJJA_3888_MONOMER or MetaCyc_GJJA_3890_MONOMER or MetaCyc_GJJA_3901_MONOMER or MetaCyc_GJJA_3904_MONOMER or MetaCyc_GJJA_3938_MONOMER or MetaCyc_GJJA_3964_MONOMER or MetaCyc_GJJA_3991_MONOMER or MetaCyc_GJJA_4045_MONOMER or MetaCyc_GJJA_100_MONOMER or MetaCyc_GJJA_164_MONOMER or MetaCyc_GJJA_608_MONOMER or MetaCyc_GJJA_695_MONOMER | -
(1R,6R)-6-hydroxy-2-succinylcyclohexa-2,4-diene-1-carboxylate hydrolyase (2-succinylbenzoate-forming) | 2-succinatobenzoate + H2O <=> (1R,6R)-2-(3-carboxylatopropanoyl)-6-hydroxycyclohexa-2,4-diene-1-carboxylate | intracellular | 4.2.1.113 | - | -
chorismate hydroxymutase | chorismate(2-) <=> isochorismate(2-) | intracellular | 5.4.4.2, 5.4.99.6 | MetaCyc_GJJA_1289_MONOMER | -
4-Hydroxybenzoyl-CoA hydrolase | H2O + 4-hydroxybenzoyl-CoA(4-) <=> H(+) + CoA + 4-hydroxybenzoate | intracellular | 3.1.2.23 | MetaCyc_GJJA_2086_MONOMER | -
Polyisopentenylpyrolinate:4-hydroxybenzoate nonaprenyltransferase | H(+) + diphosphate(3-) + 4-Hydroxy-3-polyprenylbenzoate <=> 4-hydroxybenzoate + all-trans-Polyprenyl diphosphate | intracellular | 2.5.1.-, 2.5.1.39 | Sphch_2072 | -
all-trans-octaprenyl-diphosphate:4-hydroxybenzoate 3-octaprenyltransferase | 4-hydroxybenzoate + all-trans-Octaprenyl diphosphate <=> diphosphate(3-) + 4-hydroxy-3-octaprenylbenzoate | intracellular | 2.5.1.-, 2.5.1.39 | Sphch_2072 or MetaCyc_GJJA_2807_MONOMER | -
R05616 | all-trans-Hexaprenyl diphosphate + 4-hydroxybenzoate <=> diphosphate(3-) + 3-hexaprenyl-4-hydroxybenzoate | intracellular | 2.5.1.-, 2.5.1.39 | - | -
solanesyl-diphosphate:4-hydroxybenzoate nonaprenyltransferase | H(+) + diphosphate(3-) + nonaprenyl-4-hydroxybenzoate <=> 4-hydroxybenzoate + Solanesyl diphosphate | intracellular | 2.5.1.39 | - | -

Genes: Sphch_1614, MetaCyc_GJJA_1638_MONOMER, Sphch_2914, MetaCyc_GJJA_2967_MONOMER, Sphch_3215, MetaCyc_GJJA_3272_MONOMER, Sphch_2072, MetaCyc_GJJA_2807_MONOMER, Sphch_2915, Sphch_1908, Sphch_2019, Sphch_1556, Sphch_1603, Sphch_1604, Sphch_2349, MetaCyc_GJJA_4044_MONOMER, MetaCyc_GJJA_1289_MONOMER, MetaCyc_GJJA_3010_MONOMER, MetaCyc_GJJA_3360_MONOMER, MetaCyc_GJJA_3442_MONOMER, MetaCyc_GJJA_3564_MONOMER, MetaCyc_GJJA_3651_MONOMER, MetaCyc_GJJA_3723_MONOMER, MetaCyc_GJJA_3888_MONOMER, MetaCyc_GJJA_3890_MONOMER, MetaCyc_GJJA_3901_MONOMER, MetaCyc_GJJA_3904_MONOMER, MetaCyc_GJJA_3938_MONOMER, MetaCyc_GJJA_3964_MONOMER, MetaCyc_GJJA_3991_MONOMER, MetaCyc_GJJA_4045_MONOMER, MetaCyc_GJJA_100_MONOMER, MetaCyc_GJJA_164_MONOMER, MetaCyc_GJJA_608_MONOMER, MetaCyc_GJJA_695_MONOMER, MetaCyc_GJJA_2086_MONOMER

Subsystem: Ubiquinone and other terpenoid-quinone biosynthesis